One subsystem of SRR9221937.asm1 (Gibbons-Lab/2021_microbiome_course_data), a genome-scale metabolic model of an organism or community that the file does not name: 6 reactions and 5 genes.
The model file names no subsystems; reactions are grouped by the subsystem or pathway that their identifiers have in BiGG, VMH, KEGG or MetaCyc, so a group may be only a fragment of its pathway.

reaction | equation | compartment | EC | gene rule | PMID
Se-Adenosylselenohomocysteine hydrolase | H2O + Se-Adenosylselenohomocysteine -> Adenosine + Selenohomocysteine | cytosol | 3.3.1.1 | k141_77_4 | -
Se-Adenosylselenohomocysteine hydrolase | H2O + Se-Adenosylselenohomocysteine <-> Adenosine + Selenohomocysteine | cytosol | 3.3.1.1 | - | -
Selenate adenylyltransferase | ATP + H+ + Selenate -> Adenylylselenate + Diphosphate | cytosol | 2.7.7.4 | k141_168_2 | -
Adenylyl-selenate kinase | Adenylylselenate + ATP -> 3'-Phosphoadenylylselenate + ADP + H+ | cytosol | 2.7.1.25 | k141_168_2 | -
O3-Acetyl-L-serine acetate-lyase (adding hydrogen sulfide), cytosol | O-Acetyl-L-serine + Selenide -> Acetate + Selenocysteine | cytosol | 2.5.1.47 | k141_38_6 | -
Selenocysteine lyase (nadph) | NADPH + Selenocysteine -> L-Alanine + NADP+ + Selenide | cytosol | - | k141_52_10 or k141_77_44 | -

Subsystem: Selenoamino acid metabolism